SRR9274718.asm1 (Gibbons-Lab/2021_microbiome_course_data): Citric Acid Cycle
Organism: an organism or community that the file does not name
13 reactions and 14 genes.
The model file names no subsystems; reactions are grouped by the subsystem or pathway that their identifiers have in BiGG, VMH, KEGG or MetaCyc, so a group may be only a fragment of its pathway.

reaction | equation | compartment | EC | gene rule | PMID
FRD | Flavin adenine dinucleotide reduced + Fumarate → Flavin adenine dinucleotide oxidized + Succinate | cytosol | 1.3.5.1 | k141_39_31 or (k141_39_31 and k141_39_32) | -
SUCOAS: Succinyl-CoA synthetase (ADP-forming) | ATP + Coenzyme A + Succinate ⇌ ADP + Phosphate + Succinyl-CoA | cytosol | 6.2.1.5 | k141_44_3 and k141_44_4 | -
FRD2: Fumarate reductase | Fumarate + Menaquinol 8 → Menaquinone 8 + Succinate | cytosol | - | k141_39_31 or (k141_39_31 and k141_39_32) | -
FRD3: Fumarate reductase | 2-Demethylmenaquinol 8 + Fumarate → 2-Demethylmenaquinone 8 + Succinate | cytosol | 1.3.99.1 | k141_39_31 or (k141_39_31 and k141_39_32) | -
SUCD1: Succinate dehydrogenase | Flavin adenine dinucleotide reduced + Fumarate → Flavin adenine dinucleotide oxidized + Succinate | cytosol | 1.3.5.1 | k141_39_31 or k141_7_28 or (k141_39_31 and k141_39_32) | -
FUM: Fumarase | Fumarate + H2O ⇌ L-Malate | cytosol | 4.2.1.2 | - | -
MDH: Malate dehydrogenase | L-Malate + Nicotinamide adenine dinucleotide ⇌ H+ + Nicotinamide adenine dinucleotide - reduced + Oxaloacetate | cytosol | 1.1.1.299, 1.1.1.37 | k141_34_96 or k141_3_6 | -
CS: Citrate synthase | Acetyl-CoA + H2O + Oxaloacetate → Citrate + Coenzyme A + H+ | cytosol | 2.3.3.1, 2.3.3.16, 2.3.3.3 | k141_6_67 | -
ACONT: Aconitate hydratase | Citrate ⇌ Isocitrate | cytosol | 4.2.1.3 | k141_34_161 or k141_6_349 or (k141_6_349 and k141_6_350) | -
ACONTb: Aconitase (half-reaction B, Isocitrate hydro-lyase) | Cis-Aconitate + H2O ⇌ Isocitrate | cytosol | 4.2.1.3 | k141_34_161 or k141_6_349 | -
ICDHyr: Isocitrate dehydrogenase (NADP) | Isocitrate + Nicotinamide adenine dinucleotide phosphate ⇌ 2-Oxoglutarate + CO2 + Nicotinamide adenine dinucleotide phosphate - reduced | cytosol | 1.1.1.42 | k141_44_36 or k141_7_23 | -
AKGDH: 2-Oxogluterate dehydrogenase | 2-Oxoglutarate + Coenzyme A + Nicotinamide adenine dinucleotide → CO2 + Nicotinamide adenine dinucleotide - reduced + Succinyl-CoA | cytosol | 1.2.1.52, 1.2.4.2, 1.8.1.4, 2.3.1.61 | k141_29_168 | -
ACONTa: Aconitase (half-reaction A, Citrate hydro-lyase) | Citrate ⇌ Cis-Aconitate + H2O | cytosol | 4.2.1.3 | k141_34_161 or k141_6_349 | -